Cell Envelope Biosynthesis in Plasmodium falciparum 3D7
Subsystem of iPfal19 (maureencarey/paradigm), a genome-scale metabolic model of Plasmodium falciparum 3D7. It holds 5 reactions and 4 genes.
The model file names no subsystems; reactions are grouped by the subsystem or pathway that their identifiers have in BiGG, VMH, KEGG or MetaCyc, so a group may be only a fragment of its pathway.

- D Fructose 6 phosphate + L_Glutamine → D Glucosamine 6 phosphate + L_Glutamate in the c. glutamine-fructose-6-phosphate transaminase (isomerizing) (EC 2.6.1.16), encoded by GFPT [PF3D7_1025100]. MetaNetX MNXR100107.
- N Acetyl D glucosamine 1 phosphate + H + UTP → Diphosphate + UDP N acetyl D glucosamine in the c. UDP-N-acetylglucosamine diphosphorylase (EC 2.7.7.23), encoded by PF3D7_1343600. MetaNetX MNXR105033.
- GDP D mannose → GDP 4 dehydro 6 deoxy D mannose + H2O in the c. GDP-mannose 4,6-dehydratase (EC 4.2.1.47), encoded by GMD [PF3D7_0813800]. Rhea 23821, 23822; KEGG R00888; MetaNetX MNXR100377.
- H2O + 1D myo Inositol 1 phosphate → myo_Inositol + Phosphate in the c. inositol-phosphate phosphatase (EC 3.1.3.25), no gene assigned. Rhea 27672, 27673; KEGG R01185; MetaNetX MNXR101570.
- D Glucose 1 phosphate + H + UTP → Diphosphate + UDPglucose in the c. UTP-glucose-1-phosphate uridylyltransferase (irreversible) (EC 2.7.7.64, 2.7.7.9), encoded by PF3D7_1343600 or PF3D7_0517500. Rhea 19891, 19892; KEGG R00289; MetaNetX MNXR143121.